Bile acid metabolism in Enterococcus faecium UAA951
Subsystem of AGORA2 Enterococcus faecium UAA951, a genome-scale metabolic model of Enterococcus faecium UAA951, version 2.01. It holds 4 reactions and 3 genes.

reaction | equation | compartment | EC | gene rule | PMID
Glycochenodeoxycholate hydrolysis by bile salt hydrolase (EC 3.5.1.24) | glycochenodeoxycholate + H2O → chenodeoxycholate + Glycine + H+ | extracellular space | - | 1158543.3.1677.peg or 1158543.3.1679.peg or 1158543.3.1806.peg | -
Glycocholate hydrolysis by bile salt hydrolase (EC 3.5.1.24) | glycocholate + H2O → Cholate + Glycine + H+ | extracellular space | - | 1158543.3.1677.peg or 1158543.3.1679.peg or 1158543.3.1806.peg | -
Taurochenodeoxycholate hydrolysis by bile salt hydrolase (EC 3.5.1.24, EC 3.5.1.74) | H2O + taurochenodeoxycholate → chenodeoxycholate + H+ + Taurine | extracellular space | - | 1158543.3.1677.peg or 1158543.3.1679.peg or 1158543.3.1806.peg | -
Taurocholate hydrolysis by bile salt hydrolase (EC 3.5.1.24) | H2O + taurocholate → Cholate + H+ + Taurine | extracellular space | - | 1158543.3.1677.peg or 1158543.3.1679.peg or 1158543.3.1806.peg | -